Path2Models BMID000000141149: Pentose and glucuronate interconversions
Organism: Streptococcus pyogenes serotype M3 (strain ATCC BAA-595 / MGAS315)
6 reactions and 16 genes.
The model assigns no subsystems; reactions are grouped by the KEGG pathway of their KEGG reaction, so a group may be only a fragment of its pathway. Arrows are two-way because the pipeline did not curate directions.

1. D-Ribulose-5-phosphate 3-epimerase (MNXR4653_i), EC 5.1.3.1
   D-xylulose 5-phosphate(2-) <=> D-ribulose 5-phosphate(2-)  (intracellular)
   Genes: SpyM3_0192 or MetaCyc_GJDL_242_MONOMER

2. 3-dehydro-L-gulonate-6-phosphate carboxy-lyase (MNXR3177_i), EC 4.1.1.85
   H(+) + 3-dehydro-L-gulonate 6-phosphate <=> L-xylulose 5-phosphate(2-) + CO(2)  (intracellular)
   Genes: SpyM3_0138 or MetaCyc_GJDL_188_MONOMER

3. L-ribulose-5-phosphate 3-epimerase (MNXR5347_i), EC 5.-.-.-, 5.1.3.1, 5.1.3.22
   L-xylulose 5-phosphate(2-) <=> L-ribulose 5-phosphate(2-)  (intracellular)
   Genes: SpyM3_0139 or MetaCyc_GJDL_189_MONOMER

4. L-ribulose-5-phosphate 4-epimerase (MNXR4588_i), EC 5.1.3.4
   D-xylulose 5-phosphate(2-) <=> L-ribulose 5-phosphate(2-)  (intracellular)
   Genes: SpyM3_0140 or MetaCyc_GJDL_190_MONOMER

5. UTP:alpha-D-glucose-1-phosphate uridylyltransferase (MNXR37123_i), EC 2.7.7.9
   H(+) + diphosphate(3-) + UDP-D-glucose(2-) <=> H(+) + UTP (3-) + alpha-D-glucose 1-phosphate(2-)  (intracellular)
   Genes: SpyM3_0160 or SpyM3_1853 or MetaCyc_GJDL_210_MONOMER or MetaCyc_GJDL_1937_MONOMER

6. UDP-glucose:NAD+ 6-oxidoreductase (MNXR24865_i), EC 1.1.1.22
   H2O + UDP-D-glucose(2-) + 2 NAD(+) <=> 3 H(+) + 2 NADH(2-) + UDP-alpha-D-glucuronate(3-)  (intracellular)
   Genes: SpyM3_0385 or SpyM3_1852 or MetaCyc_GJDL_441_MONOMER or MetaCyc_GJDL_1936_MONOMER